Inorganic Ion Transport and Metabolism in an organism or community that the file does not name
Subsystem of E. coli iJR904 (bioasp/meneco-pp), a genome-scale metabolic model of an organism or community that the file does not name. It holds 61 reactions.
The model file names no subsystems; reactions are grouped by the subsystem or pathway that their identifiers have in BiGG, VMH, KEGG or MetaCyc, so a group may be only a fragment of its pathway.

reaction | equation | compartment | EC | gene rule | PMID
Aerobactin reductase | 2 arbtn-fe3 + FADH2 -> 2 H+ + 2 Fe2+ + FAD + 2 Aerobactin minus Fe3 | cytosol | - | - | -
Aerobactin secretion (to periplasm) | Aerobactin minus Fe3 [cytosol] + H+ [periplasm] -> H+ [cytosol] + Aerobactin minus Fe3 [periplasm] | several | - | - | -
Iron (Fe+2) transport out via proton antiport (periplasm) | Fe2+ [cytosol] + H+ [periplasm] -> H+ [cytosol] + Fe2+ [periplasm] | several | - | - | -
Iron (II) transport in via proton symport (periplasm) | Fe2+ [periplasm] + H+ [periplasm] -> H+ [cytosol] + Fe2+ [cytosol] | several | - | - | -
Iron (+2) transport in via permease (no H+) | Fe2+ [periplasm] -> Fe2+ [cytosol] | several | - | - | -
Ferroxidase | 4 Fe2+ + 4 H+ + O2 -> 2 H2O + 4 Iron (Fe3+) | periplasm | 1.16.3.1 | - | -
Aerobactin Fe-loading reaction (spontaneous) | Aerobactin minus Fe3 + Iron (Fe3+) -> arbtn-fe3 | extraorganism | - | - | -
Arsenate reductase | Arsenate + 2 Reduced glutathione -> H2O + Oxidized glutathione + Arsenite | cytosol | 1.20.4.1 | - | -
Calcium / sodium antiporter (1:1) | Calcium [cytosol] + Sodium [periplasm] <-> Sodium [cytosol] + Calcium [periplasm] | several | - | - | -
Chloride transport out via proton antiport (2:1) (periplasm) | 2 Chloride [periplasm] + H+ [cytosol] -> 2 Chloride [cytosol] + H+ [periplasm] | several | - | - | -
Coprogen(Fe(III)) reductase | 2 Coprogen + FADH2 -> 2 H+ + 2 Fe2+ + FAD + 2 cpgn-un | cytosol | - | - | -
Coprogen(Fe(III)) reductase | 2 Coprogen + Reduced FMN -> 2 H+ + FMN C17H19N4O9P + 2 Fe2+ + 2 cpgn-un | cytosol | - | - | -
Coprogen(Fe(III)) reductase | 2 Coprogen + Reduced riboflavin -> 2 H+ + Riboflavin C17H20N4O6 + 2 Fe2+ + 2 cpgn-un | cytosol | - | - | -
Coprogen unloaded secretion (extracellular) | cpgn-un [periplasm] + H+ [periplasm] -> H+ [cytosol] + cpgn-un [extraorganism] | several | - | - | -
Cuprous Oxidase (Cu+1) | 4 Cu+ + 4 H+ + O2 -> 2 H2O + 4 Copper | periplasm | 1.16.3 | - | -
Copper transport in via permease (no H+) | Copper [periplasm] -> Copper [cytosol] | several | - | - | -
Copper (Cu+2) ABC transporter (periplasm) | ATP C10H12N5O13P3 [cytosol] + Copper [cytosol] + H2O [cytosol] -> ADP C10H12N5O10P2 [cytosol] + H+ [cytosol] + Phosphate [cytosol] + Copper [periplasm] | several | 3.6.3, 3.6.3.4 | - | -
Cyanide sulfurtransferase (periplasmic) | Hydrogen cyanide + Thiosulfate -> Thiocyanate + Sulfite + H+ | periplasm | 2.8.1.1 | - | -
FMNH2-dependent monooxygenase | Reduced FMN + Isethionic acid + O2 -> Sulfite + H+ + FMN C17H19N4O9P + Glycolaldehyde + H2O | cytosol | 1.14.14.5 | - | -
FMNH2-dependent monooxygenase (methanesulfonate) | Reduced FMN + Methanesulfonate + O2 -> Sulfite + H+ + FMN C17H19N4O9P + Formaldehyde + H2O | cytosol | 1.14.14.34, 1.14.14.5, 1.14.14. | - | -
FMNH2-dependent monooxygenase (butanesulfonate) | Butanesulfonate + Reduced FMN + O2 -> Sulfite + H+ + FMN C17H19N4O9P + H2O + Butanal C4H8O | cytosol | 1.14.14.5 | - | -
FMNH2-dependent monooxygenase (sulfoacetate) | Reduced FMN + O2 + Sulfoacetate -> Sulfite + H+ + FMN C17H19N4O9P + H2O + Glyoxylate | cytosol | - | - | -
Release of Fe(III) from ferric 2,3-dihydroxybenzoylserine | Ferric 2,3-dihydroxybenzoylserine -> Iron (Fe3+) + 2,3-dihydroxybenzoylserine | cytosol | - | - | -
Fe(III)hydroxamate reductase | FADH2 + 2 Fe(III)hydroxamate -> 2 H+ + 2 fe3hox-un + 2 Fe2+ + FAD | cytosol | - | - | -
Fe(III)hydroxamate unloaded secretion | fe3hox-un [cytosol] + H+ [periplasm] -> H+ [cytosol] + fe3hox-un [periplasm] | several | - | - | -
Fe(III)hydroxamate reductase | 2 Fe(III)hydroxamate + Reduced FMN -> 2 H+ + FMN C17H19N4O9P + 2 fe3hox-un + 2 Fe2+ | cytosol | - | - | -
Ferrichrome reductase | 2 Ferrichrome + Reduced FMN -> 2 H+ + FMN C17H19N4O9P + 2 fecrm-un + 2 Fe2+ | cytosol | - | - | -
Ferrichrome reductase | 2 Ferrichrome + Reduced riboflavin -> 2 H+ + 2 fecrm-un + Riboflavin C17H20N4O6 + 2 Fe2+ | cytosol | - | - | -
Ferrichrome (minus Fe) secretion (to extracellular) | fecrm-un [periplasm] + H+ [periplasm] -> H+ [cytosol] + fecrm-un [extraorganism] | several | - | - | -
Ferrichrome Fe(III)-loading reaction (spontaneous) | Iron (Fe3+) + fecrm-un -> Ferrichrome | extraorganism | - | - | -
Fe-enterobactin transport via ABC system (periplasm) | ATP C10H12N5O13P3 [cytosol] + Fe-enterobactin [periplasm] + H2O [cytosol] -> ADP C10H12N5O10P2 [cytosol] + H+ [cytosol] + Phosphate [cytosol] + Fe-enterobactin [cytosol] | several | 3.6.3.34 | - | -
Enterochelin Esterase (Fe containing) | Fe-enterobactin + 3 H2O -> 3 H+ + Iron (Fe3+) + 3 2,3-dihydroxybenzoylserine | cytosol | - | - | -
Fe-enterobactin reduction (Fe(III)-unloading) | 2 Fe-enterobactin + Reduced FMN -> 2 H+ + FMN C17H19N4O9P + 2 Enterochelin + 2 Fe2+ | cytosol | - | - | -
Enterochelin Esterase | Enterochelin + 3 H2O -> 3 H+ + 3 2,3-dihydroxybenzoylserine | cytosol | 3.1.1 | - | -
Enterochelin transport (secretion periplasm) | Enterochelin [periplasm] + H+ [periplasm] -> H+ [cytosol] + Enterochelin [extraorganism] | several | - | - | -
Enterobactin Fe(III) binding (spontaneous) | Enterochelin + Iron (Fe3+) -> Fe-enterobactin | extraorganism | - | - | -
Ferroxamine (minus Fe3) secretion (to periplasm) | feoxam-un [cytosol] + H+ [periplasm] -> feoxam-un [periplasm] + H+ [cytosol] | several | - | - | -
Ferroxamine (minus Fe3) secretion (to extracellular) | feoxam-un [periplasm] + H+ [periplasm] -> H+ [cytosol] + feoxam-un [extraorganism] | several | - | - | -
Ferroxamine Fe3-loading reaction (spontaneous) | Iron (Fe3+) + feoxam-un -> Generic ferrioxamine-Fe-III | extraorganism | - | - | -
Ferroxamine transport via ABC system (periplasm) | ATP C10H12N5O13P3 [cytosol] + Generic ferrioxamine-Fe-III [periplasm] + H2O [cytosol] -> ADP C10H12N5O10P2 [cytosol] + H+ [cytosol] + Phosphate [cytosol] + Generic ferrioxamine-Fe-III [cytosol] | several | - | - | -
Hydrogen sulfide oxidation | Hydrogen sulfide + 2 O2 -> 2 H+ + Sulfate | cytosol | - | - | -
Mercury (Hg+2) ABC transporter (periplasm) | ATP C10H12N5O13P3 [cytosol] + H2O [cytosol] + Mercury charged 2 Hg [cytosol] -> ADP C10H12N5O10P2 [cytosol] + H+ [cytosol] + Phosphate [cytosol] + Mercury charged 2 Hg [periplasm] | several | - | - | -
Manganese transport in via permease (no H+) | Manganese [periplasm] -> Manganese [cytosol] | several | - | - | -
Nitrious oxide transport (diffusion) | Nitrous oxide [periplasm] <-> Nitrous oxide [cytosol] | several | - | - | -
Sodium proton antiporter (H:NA is 2) (periplasm) | 2 H+ [periplasm] + Sodium [cytosol] -> 2 H+ [cytosol] + Sodium [periplasm] | several | - | - | -
Ammonia reversible transport (periplasm) | Ammonium [periplasm] <-> Ammonium [cytosol] | several | - | - | -
Nitrate transport in via nitrite antiport (periplasm) | Nitrite [cytosol] + Nitrate [periplasm] -> Nitrate [cytosol] + Nitrite [periplasm] | several | - | - | -
NO transport (diffusion) | Nitric oxide [periplasm] <-> Nitric oxide [cytosol] | several | - | - | -
Phosphate reversible transport via symport (periplasm) | H+ [periplasm] + Phosphate [periplasm] <-> H+ [cytosol] + Phosphate [cytosol] | several | - | - | -
Sulfate transport via ABC system (periplasm) | ATP C10H12N5O13P3 [cytosol] + H2O [cytosol] + Sulfate [periplasm] -> ADP C10H12N5O10P2 [cytosol] + H+ [cytosol] + Sulfate [cytosol] + Phosphate [cytosol] | several | 3.6.3.25 | - | -
Thiosulfate transport via ABC system (periplasm) | ATP C10H12N5O13P3 [cytosol] + H2O [cytosol] + Thiosulfate [periplasm] -> ADP C10H12N5O10P2 [cytosol] + H+ [cytosol] + Phosphate [cytosol] + Thiosulfate [cytosol] | several | 3.6.3.25 | - | -
Cadmium (Cd+2) ABC transporter (periplasm) | ATP C10H12N5O13P3 [cytosol] + Cadmium [cytosol] + H2O [cytosol] -> ADP C10H12N5O10P2 [cytosol] + H+ [cytosol] + Cadmium [periplasm] + Phosphate [cytosol] | several | 3.6.3.3, 3.6.3.46 | - | -
Cadmium (+2) transport in via permease (no H+) | Cadmium [periplasm] -> Cadmium [cytosol] | several | - | - | -
Cadmium (Cd+2) transport out via proton antiport (periplasm) | Cadmium [cytosol] + H+ [periplasm] -> H+ [cytosol] + Cadmium [periplasm] | several | - | - | -
Cobalt (Co+2) ABC transporter (periplasm) | ATP C10H12N5O13P3 [cytosol] + Co2+ [cytosol] + H2O [cytosol] -> ADP C10H12N5O10P2 [cytosol] + H+ [cytosol] + Co2+ [periplasm] + Phosphate [cytosol] | several | - | - | -
Cobalt transport in via permease (no H+) | Co2+ [periplasm] -> Co2+ [cytosol] | several | - | - | -
Cobalt (Co+2) transport out via proton antiport (periplasm) | Co2+ [cytosol] + H+ [periplasm] -> H+ [cytosol] + Co2+ [periplasm] | several | - | - | -
Potassium transport in via proton symport (periplasm) | H+ [periplasm] + Potassium [periplasm] -> H+ [cytosol] + Potassium [cytosol] | several | - | - | -
Potassium transport out via proton antiport (periplasm) | H+ [periplasm] + Potassium [cytosol] -> H+ [cytosol] + Potassium [periplasm] | several | - | - | -
Zinc (Zn+2) transport out via proton antiport (periplasm) | H+ [periplasm] + Zinc [cytosol] -> H+ [cytosol] + Zinc [periplasm] | several | - | - | -
Zinc (Zn+2) transport via ABC system (periplasm) | ATP C10H12N5O13P3 [cytosol] + H2O [cytosol] + Zinc [periplasm] -> Zinc [cytosol] + ADP C10H12N5O10P2 [cytosol] + H+ [cytosol] + Phosphate [cytosol] | several | 3.6.3.5 | - | -